Exchange and demand reactions in an organism or community that the file does not name
Subsystem of Dala_core_0626_SEED_model (TANG-Wentao/SRP_MetabolicModel), a genome-scale metabolic model of an organism or community that the file does not name. It holds 24 reactions.

Boundary reactions, extracellular space, both ways: Cytochrome c3+; Cytochrome c2+; Phosphate; Na+; H+; H2O; CO2; O2; Pyruvate; Acetate; Cu2+; Ethanol; Formate; Glycerol; L-Lactate; Sulfate; H2; D-Glucose; Succinate; H2S; Propionate; BDOH; Butyrate.

Boundary reactions, cytosol_0, both ways: Biomass.